One subsystem of AGORA2 Klebsiella pneumoniae VAKPC269, a genome-scale metabolic model of Klebsiella pneumoniae VAKPC269, version 2.01: 30 reactions and 31 genes.
Reactions are grouped by the subsystem they have in other AGORA2 strains.

1. 3-deoxy-D-manno-octulosonic-acid 8-phosphate synthease, reversible, EC 2.5.1.55
   D-Arabinose 5-phosphate + H2O + Phosphoenolpyruvate <=> 3-Deoxy-D-manno-octulosonate 8-phosphate + phosphate  (cytoplasm)
   Genes: HK43_RS20375

2. 3-deoxy-manno-octulosonate-8-phosphatase, EC 3.1.3.45
   H2O + 3-Deoxy-D-manno-octulosonate 8-phosphate => 3-Deoxy-D-manno-2-octulosonate + phosphate  (cytoplasm)
   Genes: HK43_RS11015 or WP_002918405.1

3. 3-deoxy-manno-octulosonate cytidylyltransferase, EC 2.7.7.38
   CTP + 3-Deoxy-D-manno-2-octulosonate => CMP-3-deoxy-D-manno-octulosonate + Diphosphate  (cytoplasm)
   Genes: HK43_RS13740 or WP_002898180.1 or WP_002889318.1 or HK43_RS16515

4. 3-deoxy-D-manno-octulosonic acid transferase, EC 2.4.99.13
   CMP-3-deoxy-D-manno-octulosonate + KDO-lipid IV(A) <=> CMP + H+ + KDO(2)-lipid IV(A)  (cytoplasm)

5. Endotoxin Synthesis (lauroyl transferase), EC 2.3.1.-
   Dodecanoyl-ACP (n-C12:0ACP) + KDO(2)-lipid IV(A) => acyl carrier protein + KDO(2)-lipid IV(A) with laurate  (cytoplasm)
   Genes: WP_004150825.1 or WP_002892400.1 or HK43_RS23675 or HK43_RS12775 or HK43_RS24150 or HK43_RS13320

6. Endotoxin Synthesis (myristoyl transferase), EC 2.3.1.-
   KDO(2)-lipid IV(A) with laurate + Myristoyl-ACP (n-C14:0ACP) => acyl carrier protein + KDO(2)-lipid (A)  (cytoplasm)
   Genes: WP_002911442.1

7. heptosyltransferase I (LPS core synthesis), EC 2.4.1.-
   ADP-L-glycero-D-manno-heptose + KDO(2)-lipid (A) => ADP + H+ + heptosyl-kdo2-lipidA  (cytoplasm)
   Genes: HK43_RS00760

8. heptosyltransferase II (LPS core synthesis), EC 2.4.1.-
   ADP-L-glycero-D-manno-heptose + heptosyl-kdo2-lipidA => ADP + H+ + heptosyl-heptosyl-kdo2-lipidA  (cytoplasm)
   Genes: HK43_RS00765

9. LPS heptose kinase I (LPS core synthesis), EC 2.7.1.166
   ATP + heptosyl-heptosyl-kdo2-lipidA => ADP + H+ + phospho-heptosyl-heptosyl-kdo2-lipidA  (cytoplasm)

10. heptosyltransferase III (LPS core synthesis), EC 2.4.1.-
   ADP-L-glycero-D-manno-heptose + phospho-heptosyl-heptosyl-kdo2-lipidA => ADP + H+ + heptosyl-phospho-heptosyl-heptosyl-kdo2-lipidA  (cytoplasm)
   Genes: HK43_RS00735

11. LPS heptose kinase II (LPS core synthesis), EC 2.7.1.167
   ATP + heptosyl-phospho-heptosyl-heptosyl-kdo2-lipidA => ADP + H+ + phospho-heptosyl-phospho-heptosyl-heptosyl-kdo2-lipidA  (cytoplasm)

12. 3-deoxy-D-manno-octulosonic acid transferase III (LPS core biosynthesis), EC 2.4.99.12
   CMP-3-deoxy-D-manno-octulosonate + phospho-heptosyl-phospho-heptosyl-heptosyl-kdo2-lipidA => CMP + H+ + kdo-phospho-heptosyl-phospho-heptosyl-heptosyl-kdo2-lipidA  (cytoplasm)
   Genes: HK43_RS00755

13. rhamnosyltransferase I (LPS core biosynthesis), EC 2.4.1.-
   dTDP-L-rhamnose + kdo-phospho-heptosyl-phospho-heptosyl-heptosyl-kdo2-lipidA => dTDP + H+ + inner core oligosaccharide lipid A (E coli)  (cytoplasm)

14. glucosyltransferase I (LPS core synthesis), EC 2.4.1.-
   inner core oligosaccharide lipid A (E coli) + UDPglucose => glucosyl-inner core oligosaccharide lipid A + H+ + UDP  (cytoplasm)
   Genes: HK43_RS00730

15. galactosyltransferase I (LPS core synthesis), EC 2.4.1.-
   glucosyl-inner core oligosaccharide lipid A + UDPglucose => galactosyl-glucosyl-inner core oligosaccharide lipid A + H+ + UDP  (cytoplasm)

16. glucosyltransferase II (LPS core synthesis), EC 2.4.1.-
   galactosyl-glucosyl-inner core oligosaccharide lipid A + UDPglucose => glucosyl-galactosyl-glucosyl-inner core oligosaccharide lipid A + H+ + UDP  (cytoplasm)

17. glucosyltransferase III (LPS core synthesis), EC 2.4.1.-
   glucosyl-galactosyl-glucosyl-inner core oligosaccharide lipid A + UDPglucose => glucosyl-glucosyl-galactosyl-glucosyl-inner core oligosaccharide lipid A + H+ + UDP  (cytoplasm)

18. heptosyltransferase IV (LPS core synthesis), EC 2.4.1.56
   ADP-L-glycero-D-manno-heptose + glucosyl-glucosyl-galactosyl-glucosyl-inner core oligosaccharide lipid A => ADP + core oligosaccharide lipid A + H+  (cytoplasm)

19. 3-deoxy-D-manno-octulosonic acid transferase, EC 2.4.99.12
   CMP-3-deoxy-D-manno-octulosonate + 2,3,23-Tetrakis(beta-hydroxymyristoyl)-D-glucosaminyl-1,6-beta-D-glucosamine 1,4-bisphosphate => CMP + H+ + KDO-lipid IV(A)  (cytoplasm)

20. sedoheptulose 7-phosphate isomerase (reversible), EC 5.3.1.-
   Sedoheptulose 7-phosphate <=> D-Glycero-D-manno-heptose 7-phosphate  (cytoplasm)

21. D-glycero-D-manno-heptose 7-phosphate kinase, EC 2.7.1.167, 2.7.7.70
   ATP + D-Glycero-D-manno-heptose 7-phosphate => ADP + D-Glycero-D-manno-heptose 1,7-bisphosphate + H+  (cytoplasm)

22. D-glycero-D-manno-heptose 1,7-bisphosphate phosphatase, EC 3.1.3.82, 3.1.3.83
   D-Glycero-D-manno-heptose 1,7-bisphosphate + H2O => D-Glycero-D-manno-heptose 1-phosphate + phosphate  (cytoplasm)
   Genes: HK43_RS08430 or WP_002911505.1

23. D-glycero-D-manno-hepose 1-phosphate adenyltransferase, EC 2.7.1.167, 2.7.7.70
   ATP + D-Glycero-D-manno-heptose 1-phosphate + H+ => ADP-D-glycero-D-manno-heptose + Diphosphate  (cytoplasm)

24. ADP-D-glycero-D-manno-heptose epimerase, EC 5.1.3.20
   ADP-D-glycero-D-manno-heptose => ADP-L-glycero-D-manno-heptose  (cytoplasm)
   Genes: HK43_RS00770

25. dTDP-4-dehydrorhamnose reductase, reversible, EC 1.1.1.133
   dTDP-4-dehydro-6-deoxy-L-mannose(2-) + H+ + NADPH <=> dTDP-L-rhamnose + NADP+  (cytoplasm)

26. UDP-3-O-acetylglucosamine deacetylase, EC 3.5.1.108
   H2O + UDP-3-O-(3-hydroxytetradecanoyl)-N-acetylglucosamine => Acetate + UDP-3-O-(3-hydroxytetradecanoyl)-D-glucosamine  (cytoplasm)
   Genes: WP_002888632.1 or HK43_RS0127100

27. UDP-3-O-(3-hydroxymyristoyl)glucosamine acyltransferase, EC 2.3.1.191
   (R)-3-Hydroxytetradecanoyl-[acyl-carrier protein] + UDP-3-O-(3-hydroxytetradecanoyl)-D-glucosamine => acyl carrier protein + H+ + UDP-2,3-bis(3-hydroxytetradecanoyl)glucosamine  (cytoplasm)
   Genes: HK43_RS16535

28. Lipid A disaccaride synthase, EC 2.4.1.182
   2,3-Bis(3-hydroxytetradecanoyl)-beta-D-glucosaminyl 1-phosphate + UDP-2,3-bis(3-hydroxytetradecanoyl)glucosamine => H+ + Lipid A Disaccharide + UDP  (cytoplasm)
   Genes: WP_002889374.1 or HK43_RS16550

29. Tetraacyldisaccharide 4kinase, EC 2.7.1.130
   ATP + Lipid A Disaccharide => ADP + H+ + 2,3,23-Tetrakis(beta-hydroxymyristoyl)-D-glucosaminyl-1,6-beta-D-glucosamine 1,4-bisphosphate  (cytoplasm)
   Genes: WP_002898174.1 or HK43_RS13725

30. UDP-sugar hydrolase, EC 3.6.1.45
   H2O + UDP-2,3-bis(3-hydroxytetradecanoyl)glucosamine => 2 H+ + 2,3-Bis(3-hydroxytetradecanoyl)-beta-D-glucosaminyl 1-phosphate + UMP  (cytoplasm)
   Genes: WP_004151320.1 or HK43_RS05460

Genes: HK43_RS00770, WP_004150825.1, WP_002892400.1, HK43_RS23675, HK43_RS12775, HK43_RS24150, HK43_RS13320, WP_002911442.1, HK43_RS00730, HK43_RS08430, WP_002911505.1, HK43_RS00760, HK43_RS00765, HK43_RS00735, HK43_RS13740, WP_002898180.1, WP_002889318.1, HK43_RS16515, HK43_RS11015, WP_002918405.1, HK43_RS20375, WP_002889374.1, HK43_RS16550, HK43_RS00755, WP_002898174.1, HK43_RS13725, HK43_RS16535, WP_002888632.1, HK43_RS0127100, WP_004151320.1, HK43_RS05460

Subsystem: Lipopolysaccharide biosynthesis